One subsystem of AGORA2 Staphylococcus aureus M1223, a genome-scale metabolic model of Staphylococcus aureus M1223, version 2.01: 191 reactions and 149 genes (part 1 of 2).

1. 2-Oxobutanoate transport via proton symport, reversible
   2-Oxobutanoate [extracellular space] + H+ [extracellular space] ⇌ 2-Oxobutanoate [cytosol] + H+ [cytosol]

2. Acetaldehyde Reversible Transport
   Acetaldehyde [extracellular space] ⇌ Acetaldehyde [cytosol]

3. N-Acetyl-D-glucosamine transport via PEP:Pyr PTS, EC 2.7.1.69
   N-acetyl-D-glucosamine [extracellular space] + Phosphoenolpyruvate [cytosol] → N-acetyl-D-glucosamine 6-phosphate(2-) [cytosol] + Pyruvate [cytosol]
   Genes: WWA_RS11945 and (WWA_RS08110 or WWA_RS15745) and (WWA_RS08110 or WWA_RS15745) and unknown gene

4. N-acetylneuraminic acid uptake via ABC transporter
   N-acetylneuraminate [extracellular space] + ATP [cytosol] + H2O [cytosol] → N-acetylneuraminate [cytosol] + ADP [cytosol] + H+ [cytosol] + phosphate [cytosol]

5. R acetoin diffusion
   (R)-Acetoin [extracellular space] ⇌ (R)-Acetoin [cytosol]

6. acetate transporter
   Acetate [extracellular space] ⇌ Acetate [cytosol]

7. Adenosine Transport Cnt3
   Adenosine [extracellular space] + H+ [extracellular space] ⇌ Adenosine [cytosol] + H+ [cytosol]
   Genes: WWA_RS09505

8. 2-oxoglutarate reversible transport via symport
   2-Oxoglutarate [extracellular space] + H+ [extracellular space] ⇌ 2-Oxoglutarate [cytosol] + H+ [cytosol]
   Genes: WWA_RS06835

9. L-alanyl-L-aspartate transport via ABC system
   L-alanyl-L-aspartate [extracellular space] + ATP [cytosol] + H2O [cytosol] → ADP [cytosol] + L-alanyl-L-aspartate [cytosol] + H+ [cytosol] + phosphate [cytosol]
   Genes: (WWA_RS11470 or WWA_RS11490) or (WWA_RS11460 or WWA_RS11500) or (WWA_RS11485 or WWA_RS11465) or WWA_RS05725 or (WWA_RS11480 or WWA_RS07970 or WWA_RS11475)

10. L-alanyl-L-glutamine transport via ABC system
   L-alanyl-L-glutamine [extracellular space] + ATP [cytosol] + H2O [cytosol] → ADP [cytosol] + L-alanyl-L-glutamine [cytosol] + H+ [cytosol] + phosphate [cytosol]
   Genes: (WWA_RS11470 or WWA_RS11490) or (WWA_RS11460 or WWA_RS11500) or (WWA_RS11485 or WWA_RS11465) or WWA_RS05725 or (WWA_RS11475 or WWA_RS07970 or WWA_RS11480)

11. L-alanyl-L-glutamate transport via ABC system
   L-alanyl-L-glutamate [extracellular space] + ATP [cytosol] + H2O [cytosol] → ADP [cytosol] + L-alanyl-L-glutamate [cytosol] + H+ [cytosol] + phosphate [cytosol]
   Genes: (WWA_RS11470 or WWA_RS11490) or (WWA_RS11500 or WWA_RS11460) or (WWA_RS11465 or WWA_RS11485) or WWA_RS05725 or (WWA_RS11475 or WWA_RS07970 or WWA_RS11480)

12. L-alanylglycine transport via ABC system
   L-alanylglycine [extracellular space] + ATP [cytosol] + H2O [cytosol] → ADP [cytosol] + L-alanylglycine [cytosol] + H+ [cytosol] + phosphate [cytosol]
   Genes: (WWA_RS11490 or WWA_RS11470) or (WWA_RS11500 or WWA_RS11460) or (WWA_RS11465 or WWA_RS11485) or WWA_RS05725 or (WWA_RS11480 or WWA_RS07970 or WWA_RS11475)

13. L-alanyl-L-histidine transport via ABC system
   L-alanyl-L-histidine [extracellular space] + ATP [cytosol] + H2O [cytosol] → ADP [cytosol] + L-alanyl-L-histidine [cytosol] + H+ [cytosol] + phosphate [cytosol]
   Genes: (WWA_RS11490 or WWA_RS11470) or (WWA_RS11500 or WWA_RS11460) or (WWA_RS11485 or WWA_RS11465) or WWA_RS05725 or (WWA_RS07970 or WWA_RS11475 or WWA_RS11480)

14. L-alanyl-L-leucine transport via ABC system
   L-alanyl-L-leucine [extracellular space] + ATP [cytosol] + H2O [cytosol] → ADP [cytosol] + L-alanyl-L-leucine [cytosol] + H+ [cytosol] + phosphate [cytosol]
   Genes: (WWA_RS11470 or WWA_RS11490) or (WWA_RS11500 or WWA_RS11460) or (WWA_RS11485 or WWA_RS11465) or WWA_RS05725 or (WWA_RS11480 or WWA_RS07970 or WWA_RS11475)

15. Transport of Alanine via Pat4
   L-alanine [extracellular space] ⇌ L-alanine [cytosol]
   Genes: 1169268.3.275.peg or 1169268.3.2310.peg

16. L-alanyl-L-threonine transport via ABC system
   L-alanyl-L-threonine [extracellular space] + ATP [cytosol] + H2O [cytosol] → ADP [cytosol] + L-alanyl-L-threonine [cytosol] + H+ [cytosol] + phosphate [cytosol]
   Genes: (WWA_RS11490 or WWA_RS11470) or (WWA_RS11460 or WWA_RS11500) or (WWA_RS11465 or WWA_RS11485) or WWA_RS05725 or (WWA_RS11480 or WWA_RS11475 or WWA_RS07970)

17. L-alanine transport in via proton symport
   L-alanine [extracellular space] + H+ [extracellular space] → L-alanine [cytosol] + H+ [cytosol]
   Genes: WWA_RS13700

18. Alanine-Sodium Symporter
   L-alanine [extracellular space] + Sodium [extracellular space] → L-alanine [cytosol] + Sodium [cytosol]
   Genes: WWA_RS11580

19. arbutin transport via PEP:Pyr PTS
   Arbutin [extracellular space] + Phosphoenolpyruvate [cytosol] → Arbutin 6-phosphate [cytosol] + Pyruvate [cytosol]
   Genes: unknown genes and WWA_RS11945 and unknown gene

20. L-arabinose transport via ABC system, EC 3.6.3.17
   L-arabinose [extracellular space] + ATP [cytosol] + H2O [cytosol] → ADP [cytosol] + L-arabinose [cytosol] + H+ [cytosol] + phosphate [cytosol]
   Genes: WWA_RS07850

21. L-arginine transport via ABC system, EC 3.6.3.21
   L-arginine [extracellular space] + ATP [cytosol] + H2O [cytosol] → ADP [cytosol] + L-arginine [cytosol] + H+ [cytosol] + phosphate [cytosol]
   Genes: 1169268.3.2475_30.peg

22. Y+Lat2 Utilized Transport
   L-arginine [extracellular space] + Ornithine [cytosol] ⇌ L-arginine [cytosol] + Ornithine [extracellular space]
   Genes: 1169268.3.1704.peg or 1169268.3.466.peg

23. arsenobetaine transport in via ABC system
   Arsenobetaine [extracellular space] + ATP [cytosol] + H2O [cytosol] → ADP [cytosol] + Arsenobetaine [cytosol] + H+ [cytosol] + phosphate [cytosol]
   Genes: unknown genes and WWA_RS10525

24. arsenobetaine transport in via proton symport
   Arsenobetaine [extracellular space] + H+ [extracellular space] ⇌ Arsenobetaine [cytosol] + H+ [cytosol]
   Genes: WWA_RS13665 or WWA_RS04350

25. arsenite transport via diffusion
   arsenite [extracellular space] ⇌ arsenite [cytosol]
   Genes: WWA_RS15985

26. Arsenate transport via permease
   arsenate [extracellular space] ⇌ arsenate [cytosol]
   Genes: WWA_RS15985

27. L-aspartate reversible transport via proton symport
   L-aspartate [extracellular space] + H+ [extracellular space] ⇌ L-aspartate [cytosol] + H+ [cytosol]
   Genes: WWA_RS05315

28. Biotin transport via ABC system
   ATP [cytosol] + Biotin [extracellular space] + H2O [cytosol] → ADP [cytosol] + Biotin [cytosol] + H+ [cytosol] + phosphate [cytosol]
   Genes: 1169268.3.118_16.peg

29. Benzamide transport via proton symport
   Benzamide [extracellular space] + H+ [extracellular space] ⇌ Benzamide [cytosol] + H+ [cytosol]

30. beta-glucuronidase reaction product export Benzoate
   benzoate [cytosol] → benzoate [extracellular space]

31. Calcium transport via proton antiport, irreversible
   calcium(2+) [extracellular space] + H+ [cytosol] → calcium(2+) [cytosol] + H+ [extracellular space]

32. cadmium transport out via ABC system, EC 3.6.3.3, 3.6.3.46
   ATP [cytosol] + Cadmium [cytosol] + H2O [cytosol] → ADP [cytosol] + Cadmium [extracellular space] + H+ [cytosol] + phosphate [cytosol]
   Genes: WWA_RS06180

33. L-cysteinylglycine transport via ABC system
   ATP [cytosol] + L-cysteinylglycine [extracellular space] + H2O [cytosol] → ADP [cytosol] + L-cysteinylglycine [cytosol] + H+ [cytosol] + phosphate [cytosol]
   Genes: (WWA_RS11470 or WWA_RS11490) or (WWA_RS11460 or WWA_RS11500) or (WWA_RS11465 or WWA_RS11485) or WWA_RS05725 or (WWA_RS11480 or WWA_RS11475 or WWA_RS07970)

34. choline transport via ABC system
   ATP [cytosol] + Choline [extracellular space] + H2O [cytosol] → ADP [cytosol] + Choline [cytosol] + H+ [cytosol] + phosphate [cytosol]
   Genes: (WWA_RS05635 and WWA_RS05620 and WWA_RS05630 and WWA_RS05625) or WWA_RS10530

35. choline transport via proton symport, reversible
   Choline [extracellular space] + H+ [extracellular space] ⇌ Choline [cytosol] + H+ [cytosol]
   Genes: WWA_RS06450

36. Choline ABC transport
   ATP [cytosol] + Choline sulfate [extracellular space] + H2O [cytosol] → ADP [cytosol] + Choline sulfate [cytosol] + H+ [cytosol] + phosphate [cytosol]
   Genes: WWA_RS05630 and WWA_RS05625 and WWA_RS05635 and WWA_RS05620

37. CO2 Transporter via Diffusion
   CO2 [extracellular space] ⇌ CO2 [cytosol]

38. cobalt transport in/out via permease (no H+)
   Co2+ [cytosol] ⇌ Co2+ [extracellular space]
   Genes: WWA_RS05285 or WWA_RS05130

39. L-carnitine transport via ABC system
   ATP [cytosol] + L-Carnitine [extracellular space] + H2O [cytosol] → ADP [cytosol] + L-Carnitine [cytosol] + H+ [cytosol] + phosphate [cytosol]
   Genes: WWA_RS05620 and WWA_RS05635 and WWA_RS05625 and WWA_RS05630

40. Crotono-betaine ABC transport
   ATP [cytosol] + crotonobetaine [extracellular space] + H2O [cytosol] → ADP [cytosol] + crotonobetaine [cytosol] + H+ [cytosol] + phosphate [cytosol]
   Genes: unknown gene and WWA_RS10525 and unknown gene

41. L-cysteine transport via ABC system, EC 3.6.3.21
   ATP [cytosol] + L-cysteine [extracellular space] + H2O [cytosol] → ADP [cytosol] + L-cysteine [cytosol] + H+ [cytosol] + phosphate [cytosol]
   Genes: 1169268.3.251_19.peg

42. cytidine transport in via proton symport
   Cytidine [extracellular space] + H+ [extracellular space] → Cytidine [cytosol] + H+ [cytosol]
   Genes: WWA_RS09505

43. Cytidine Transport in via Sodium Symport
   Cytidine [extracellular space] + Sodium [extracellular space] → Cytidine [cytosol] + Sodium [cytosol]
   Genes: WWA_RS08345

44. diacetyl transport out via proton antiport
   Diacetyl [cytosol] + H+ [extracellular space] → Diacetyl [extracellular space] + H+ [cytosol]

45. deoxyadenosine transport in via proton symport reversible
   2-deoxyadenosine [extracellular space] + H+ [extracellular space] ⇌ 2-deoxyadenosine [cytosol] + H+ [cytosol]
   Genes: unknown gene and WWA_RS09505

46. D-Alanine Transport via Proton Symport
   D-alanine [extracellular space] + H+ [extracellular space] ⇌ D-alanine [cytosol] + H+ [cytosol]
   Genes: (WWA_RS15595 or WWA_RS05585) or WWA_RS13700 or ((WWA_RS15595 or WWA_RS05585) and unknown gene)

47. deoxycytidine transport in via proton symport reversible
   Deoxycytidine [extracellular space] + H+ [extracellular space] ⇌ Deoxycytidine [cytosol] + H+ [cytosol]
   Genes: WWA_RS09505

48. Gemcitabine (2,2-difluorodeoxycytidine) Purine nucleoside ABC transporter
   ATP [cytosol] + Gemcitabine [extracellular space] + H2O [cytosol] → ADP [cytosol] + Gemcitabine [cytosol] + H+ [cytosol] + phosphate [cytosol]

49. 2,2-Difluorodeoxyuridine export
   2,2-Difluorodeoxyuridine [cytosol] → 2,2-Difluorodeoxyuridine [extracellular space]

50. deoxyguanosine transport in via proton symport
   Deoxyguanosine [extracellular space] + H+ [extracellular space] → Deoxyguanosine [cytosol] + H+ [cytosol]
   Genes: WWA_RS09505

51. deoxyinosine transport in via proton symport
   Deoxyinosine [extracellular space] + H+ [extracellular space] → Deoxyinosine [cytosol] + H+ [cytosol]
   Genes: WWA_RS09505

52. Deoxyribose transport via ABC system
   ATP [cytosol] + 2-deoxy-D-ribose [extracellular space] + H2O [cytosol] → ADP [cytosol] + 2-deoxy-D-ribose [cytosol] + H+ [cytosol] + phosphate [cytosol]
   Genes: unknown genes and WWA_RS08130

53. d_Serine transport via proton symport
   H+ [extracellular space] + D-serine [extracellular space] ⇌ H+ [cytosol] + D-serine [cytosol]
   Genes: WWA_RS15595 or WWA_RS05585

54. deoxyuridine transport in via proton symport
   Deoxyuridine [extracellular space] + H+ [extracellular space] → Deoxyuridine [cytosol] + H+ [cytosol]
   Genes: WWA_RS09505

55. D-Lactate Transport via Proton Symport
   H+ [extracellular space] + D-lactate [extracellular space] ⇌ H+ [cytosol] + D-lactate [cytosol]

56. ethanol reversible transport via proton symport
   Ethanol [extracellular space] + H+ [extracellular space] ⇌ Ethanol [cytosol] + H+ [cytosol]

57. Fucose 1-phosphate transport via phosphate antiport
   L-Fucose 1-phosphate [extracellular space] + 2 phosphate [cytosol] ⇌ L-Fucose 1-phosphate [cytosol] + 2 phosphate [extracellular space]
   Genes: WWA_RS07890

58. iron (II) transport via ABC system
   ATP [cytosol] + Fe2+ [extracellular space] + H2O [cytosol] → ADP [cytosol] + Fe2+ [cytosol] + H+ [cytosol] + phosphate [cytosol]
   Genes: WWA_RS06300 or WWA_RS06145

59. iron (III) transport via ABC system, EC 3.6.3.30
   ATP [cytosol] + Fe3+ [extracellular space] + H2O [cytosol] → ADP [cytosol] + Fe3+ [cytosol] + H+ [cytosol] + phosphate [cytosol]

60. iron III transport
   Fe3+ [extracellular space] → Fe3+ [cytosol]
   Genes: WWA_RS08490 and WWA_RS08495

61. Ferrichrome transport via ABC module
   ATP [cytosol] + Ferrichrome [extracellular space] + H2O [cytosol] → ADP [cytosol] + Ferrichrome [cytosol] + H+ [cytosol] + phosphate [cytosol]
   Genes: ((WWA_RS10580 or WWA_RS10585) and WWA_RS10590 and WWA_RS10595) or (unknown gene and WWA_RS10165 and unknown genes or (WWA_RS04280 and WWA_RS04285) or (WWA_RS11720 or WWA_RS04290 or WWA_RS07395)

62. iron (III) dicitrate transport via ABC system
   ATP [cytosol] + 2 Citrate [extracellular space] + Fe3+ [extracellular space] + H2O [cytosol] → ADP [cytosol] + 2 Citrate [cytosol] + Fe3+ [cytosol] + H+ [cytosol] + phosphate [cytosol]
   Genes: WWA_RS09985

63. Folate Transport by ABCa11
   ATP [cytosol] + Folate [cytosol] + H2O [cytosol] → ADP [cytosol] + Folate [extracellular space] + H+ [cytosol] + phosphate [cytosol]
   Genes: 1169268.3.57_27.peg or 1169268.3.58_27.peg

64. formate transport in via proton symport
   Formate [extracellular space] + H+ [extracellular space] ⇌ Formate [cytosol] + H+ [cytosol]
   Genes: WWA_RS08305 or WWA_RS05410

65. D-fructose transport via PEP:Pyr PTS
   D-Fructose [extracellular space] + Phosphoenolpyruvate [cytosol] → D-Fructose 1-phosphate [cytosol] + Pyruvate [cytosol]
   Genes: unknown gene and WWA_RS10420 and WWA_RS10420 and WWA_RS11945 and WWA_RS10420

66. Glucose-6-phosphate transport via phosphate antiport
   D-Glucose 6-phosphate [extracellular space] + 2 phosphate [cytosol] → D-Glucose 6-phosphate [cytosol] + 2 phosphate [extracellular space]
   Genes: WWA_RS07890

67. Galactitol transport via PEP:Pyr PTS
   galactitol [extracellular space] + Phosphoenolpyruvate [cytosol] → Galactitol 1-phosphate [cytosol] + Pyruvate [cytosol]
   Genes: WWA_RS11945 and WWA_RS08020 and WWA_RS08010 and unknown gene and WWA_RS08015

68. D-galactose transport via ABC system, EC 3.6.3.17
   ATP [cytosol] + D-Galactose [extracellular space] + H2O [cytosol] → ADP [cytosol] + D-Galactose [cytosol] + H+ [cytosol] + phosphate [cytosol]

69. D-glucosamine transport via PEP:Pyr PTS
   D-Glucosamine [extracellular space] + Phosphoenolpyruvate [cytosol] → D-Glucosamine 6-phosphate [cytosol] + Pyruvate [cytosol]
   Genes: WWA_RS11945 and unknown gene

70. gbbtn[c] ABC transport
   ATP [cytosol] + gamma-butyrobetaine [extracellular space] + H2O [cytosol] → ADP [cytosol] + gamma-butyrobetaine [cytosol] + H+ [cytosol] + phosphate [cytosol]
   Genes: unknown genes and WWA_RS10525

71. D-gluconate transport via proton symport, reversible
   D-gluconate [extracellular space] + H+ [extracellular space] ⇌ D-gluconate [cytosol] + H+ [cytosol]
   Genes: WWA_RS05900

72. D-glucose transport via ABC system, EC 3.6.3.17
   ATP [cytosol] + D-glucose [extracellular space] + H2O [cytosol] → ADP [cytosol] + D-glucose [cytosol] + H+ [cytosol] + phosphate [cytosol]
   Genes: WWA_RS07850

73. D-glucose transport via PEP:Pyr PTS
   D-glucose [extracellular space] + Phosphoenolpyruvate [cytosol] → D-Glucose 6-phosphate [cytosol] + Pyruvate [cytosol]
   Genes: ((WWA_RS06080 or WWA_RS07760) and (WWA_RS14030 or WWA_RS07760 or WWA_RS06080) and (WWA_RS06080 or WWA_RS07760)) or (unknown gene and (WWA_RS07760 or WWA_RS06080) and (WWA_RS14030 or WWA_RS07760 or WWA_RS06080) and (WWA_RS07760 or WWA_RS06080) and WWA_RS11945) or (WWA_RS07995 and WWA_RS07995)

74. L-glutamine transport via ABC system, EC 3.6.3.21
   ATP [cytosol] + L-glutamine [extracellular space] + H2O [cytosol] → ADP [cytosol] + L-glutamine [cytosol] + H+ [cytosol] + phosphate [cytosol]
   Genes: 1169268.3.2474_24.peg

75. L-glutamate transport via ABC system, EC 3.6.3.21
   ATP [cytosol] + L-glutamate [extracellular space] + H2O [cytosol] → ADP [cytosol] + L-glutamate [cytosol] + H+ [cytosol] + phosphate [cytosol]
   Genes: WWA_RS16445

76. L-glutamate transport via proton symport, reversible
   L-glutamate [extracellular space] + H+ [extracellular space] ⇌ L-glutamate [cytosol] + H+ [cytosol]
   Genes: WWA_RS05315

77. Glycyl-L-asparagine transport via ABC system
   ATP [cytosol] + Glycyl-L-asparagine [extracellular space] + H2O [cytosol] → ADP [cytosol] + Glycyl-L-asparagine [cytosol] + H+ [cytosol] + phosphate [cytosol]
   Genes: (WWA_RS11490 or WWA_RS11470) or (WWA_RS11500 or WWA_RS11460) or (WWA_RS11485 or WWA_RS11465) or WWA_RS05725 or (WWA_RS11475 or WWA_RS07970 or WWA_RS11480)

78. Glycyl-L-aspartate transport via ABC system
   ATP [cytosol] + Glycyl-L-aspartate [extracellular space] + H2O [cytosol] → ADP [cytosol] + Glycyl-L-aspartate [cytosol] + H+ [cytosol] + phosphate [cytosol]
   Genes: (WWA_RS11490 or WWA_RS11470) or (WWA_RS11460 or WWA_RS11500) or (WWA_RS11465 or WWA_RS11485) or WWA_RS05725 or (WWA_RS07970 or WWA_RS11475 or WWA_RS11480)

79. Glycine betaine transport via ABC system
   ATP [cytosol] + glycine betaine [extracellular space] + H2O [cytosol] → ADP [cytosol] + glycine betaine [cytosol] + H+ [cytosol] + phosphate [cytosol]
   Genes: (unknown gene and WWA_RS10525 and unknown gene) or WWA_RS10525

80. Glycine betaine transport via proton symport, reversible
   glycine betaine [extracellular space] + H+ [extracellular space] ⇌ glycine betaine [cytosol] + H+ [cytosol]
   Genes: WWA_RS13665 or WWA_RS04350

81. glycerol-3-phosphate transport in via proton symport irreversible
   Glycerol 3-phosphate [extracellular space] + H+ [extracellular space] → Glycerol 3-phosphate [cytosol] + H+ [cytosol]
   Genes: WWA_RS08460

82. Gly-Cys ABC transporter
   ATP [cytosol] + Gly-Cys [extracellular space] + H2O [cytosol] → ADP [cytosol] + Gly-Cys [cytosol] + H+ [cytosol] + phosphate [cytosol]
   Genes: (WWA_RS11470 or WWA_RS11490) or (WWA_RS11460 or WWA_RS11500) or (WWA_RS11465 or WWA_RS11485) or WWA_RS05725 or (WWA_RS11480 or WWA_RS11475 or WWA_RS07970)

83. Glycerol Transport via Channel
   Glycerol [cytosol] ⇌ Glycerol [extracellular space]
   Genes: WWA_RS13295

84. Glycyl-L-glutamine transport via ABC system
   ATP [cytosol] + Glycyl-L-glutamine [extracellular space] + H2O [cytosol] → ADP [cytosol] + Glycyl-L-glutamine [cytosol] + H+ [cytosol] + phosphate [cytosol]
   Genes: (WWA_RS11490 or WWA_RS11470) or (WWA_RS11460 or WWA_RS11500) or (WWA_RS11465 or WWA_RS11485) or WWA_RS05725 or (WWA_RS11480 or WWA_RS07970 or WWA_RS11475)

85. Glycyl-L-glutamate transport via ABC system
   ATP [cytosol] + Glycyl-L-glutamate [extracellular space] + H2O [cytosol] → ADP [cytosol] + Glycyl-L-glutamate [cytosol] + H+ [cytosol] + phosphate [cytosol]
   Genes: (WWA_RS11470 or WWA_RS11490) or (WWA_RS11500 or WWA_RS11460) or (WWA_RS11485 or WWA_RS11465) or WWA_RS05725 or (WWA_RS11480 or WWA_RS11475 or WWA_RS07970)

86. Transport of Glycylleucine by the Apical Pept1 Amino Acid Transporters
   Glycylleucine [extracellular space] + H+ [extracellular space] → Glycylleucine [cytosol] + H+ [cytosol]
   Genes: (WWA_RS11490 or WWA_RS11470) or (WWA_RS11460 or WWA_RS11500) or (WWA_RS11465 or WWA_RS11485) or WWA_RS05725 or (WWA_RS11480 or WWA_RS11475 or WWA_RS07970)

87. Glycyl-L-methionine transport via ABC system
   ATP [cytosol] + Glycyl-L-methionine [extracellular space] + H2O [cytosol] → ADP [cytosol] + Glycyl-L-methionine [cytosol] + H+ [cytosol] + phosphate [cytosol]
   Genes: (WWA_RS11490 or WWA_RS11470) or (WWA_RS11500 or WWA_RS11460) or (WWA_RS11485 or WWA_RS11465) or WWA_RS05725 or (WWA_RS07970 or WWA_RS11475 or WWA_RS11480)

88. Glycyl-L-phenylalanine transport via ABC system
   ATP [cytosol] + Glycylphenylalanine [extracellular space] + H2O [cytosol] → ADP [cytosol] + Glycylphenylalanine [cytosol] + H+ [cytosol] + phosphate [cytosol]
   Genes: (WWA_RS11490 or WWA_RS11470) or (WWA_RS11460 or WWA_RS11500) or (WWA_RS11485 or WWA_RS11465) or WWA_RS05725 or (WWA_RS11480 or WWA_RS07970 or WWA_RS11475)

Subsystem: Transport, extracellular